A KEGG organism pathway
Organism: Ruegeria sp. AD91A (Prokaryotes > Bacteria > Alphaproteobacteria > Ruegeria)
Genes are placed on KEGG's reference pathway by orthology. The organism may not use every step.

## Reaction sequence 1 (genes listed for only part of it)
(1) 3,4-Dihydroxyphenylacetate => 2-Hydroxy-5-carboxymethylmuconate semialdehyde. 3,4-Dihydroxyphenylacetate + Oxygen <=> 2-Hydroxy-5-carboxymethylmuconate semialdehyde (R03303, EC 1.13.11.15). Catalysed by 3,4-dihydroxyphenylacetate 2,3-dioxygenase: hpaD (D1823_21450).
(2) 2-Hydroxy-5-carboxymethylmuconate semialdehyde => 5-Carboxymethyl-2-hydroxymuconate. 2-Hydroxy-5-carboxymethylmuconate semialdehyde + NAD+ + H2O <=> 5-Carboxymethyl-2-hydroxymuconate + NADH + H+ (R04418, EC 1.2.1.60). Catalysed by 5-carboxymethyl-2-hydroxymuconic-semialdehyde dehydrogenase: hpaE (D1823_21455).
(3) 5-Carboxymethyl-2-hydroxymuconate <=> 5-Carboxy-2-oxohept-3-enedioate (R04379, EC 5.3.3.10). Catalysed by 5-carboxymethyl-2-hydroxymuconate isomerase: D1823_21460.
(4) 5-Carboxy-2-oxohept-3-enedioate => 2-Hydroxyhepta-2,4-dienedioate. Reaction R04380. No gene is listed for this step.
(5) 2-Hydroxyhepta-2,4-dienedioate => 2-Oxohept-3-enedioate. Reaction R04134. No gene is listed for this step.

## Reaction sequence 2 (genes listed for only part of it)
(1) Catechol => cis,cis-Muconate. Reaction R00817. No gene is listed for this step.
(2) cis,cis-Muconate <=> (S)-5-Oxo-2,5-dihydrofuran-2-acetate (R06989, EC 5.5.1.1). Catalysed by muconate cycloisomerase: D1823_20615.
(3) (S)-5-Oxo-2,5-dihydrofuran-2-acetate => 2-Oxo-2,3-dihydrofuran-5-acetate. Reaction R06990. No gene is listed for this step.
(4) 2-Oxo-2,3-dihydrofuran-5-acetate => 3-Oxoadipate. 2-Oxo-2,3-dihydrofuran-5-acetate + H2O <=> 3-Oxoadipate (R02991, EC 3.1.1.24). Catalysed by 3-oxoadipate enol-lactonase: pcaD (D1823_10190).

## Further reactions
trans-Cinnamate => cis-3-(3-Carboxyethenyl)-3,5-cyclohexadiene-1,2-diol. trans-Cinnamate + Oxygen + NADH + H+ <=> cis-3-(3-Carboxyethenyl)-3,5-cyclohexadiene-1,2-diol + NAD+ (R06783, EC 1.14.12.19). Catalysed by 3-phenylpropionate/trans-cinnamate dioxygenase ferredoxin reductase component: D1823_16085.
trans-3-Hydroxycinnamate => trans-2,3-Dihydroxycinnamate. trans-3-Hydroxycinnamate + Oxygen + NADH + H+ <=> trans-2,3-Dihydroxycinnamate + H2O + NAD+ (R06787, EC 1.14.13.127). Catalysed by 3-(3-hydroxy-phenyl)propionate hydroxylase: D1823_10925.
2-Hydroxy-6-ketononatrienedioate => 2-Hydroxy-2,4-pentadienoate. 2-Hydroxy-6-ketononatrienedioate + H2O <=> 2-Hydroxy-2,4-pentadienoate + Fumarate (R06789, EC 3.7.1.14). Catalysed by 2-hydroxy-6-oxonona-2,4-dienedioate hydrolase: D1823_13260.
Succinate + 2-Hydroxy-2,4-pentadienoate => 2-Hydroxy-6-oxonona-2,4-diene-1,9-dioate. 2-Hydroxy-2,4-pentadienoate + Succinate <=> 2-Hydroxy-6-oxonona-2,4-diene-1,9-dioate + H2O (R02603, EC 3.7.1.14). Catalysed by 2-hydroxy-6-oxonona-2,4-dienedioate hydrolase: D1823_13260.
3-Methyl-cis,cis-hexadienedioate <=> 3-Methylmuconolactone (R09229, EC 5.5.1.1). Catalysed by muconate cycloisomerase: D1823_20615.
3-Carboxy-cis,cis-muconate => 2-Carboxy-2,5-dihydro-5-oxofuran-2-acetate. 2-Carboxy-2,5-dihydro-5-oxofuran-2-acetate <=> 3-Carboxy-cis,cis-muconate (R03307, EC 5.5.1.2). Catalysed by 3-carboxy-cis,cis-muconate cycloisomerase: D1823_11280.
2-Carboxy-2,5-dihydro-5-oxofuran-2-acetate => 2-Oxo-2,3-dihydrofuran-5-acetate. 2-Carboxy-2,5-dihydro-5-oxofuran-2-acetate <=> 2-Oxo-2,3-dihydrofuran-5-acetate + CO2 (R03470, EC 4.1.1.44). Catalysed by 4-carboxymuconolactone decarboxylase: D1823_02150, D1823_12815.
Phenol => 4-Hydroxybenzoate. 4-Hydroxybenzoate <=> Phenol + CO2 (R01238, EC 4.1.1.61). Catalysed by flavin prenyltransferase: D1823_20775.
3-(3-Hydroxyphenyl)propanoic acid => 3-(2,3-Dihydroxyphenyl)propanoate. 3-(3-Hydroxyphenyl)propanoic acid + Oxygen + NADH + H+ <=> 3-(2,3-Dihydroxyphenyl)propanoate + H2O + NAD+ (R06786, EC 1.14.13.127). Catalysed by 3-(3-hydroxy-phenyl)propionate hydroxylase: D1823_10925.
Phenylpropanoate => cis-3-(Carboxy-ethyl)-3,5-cyclo-hexadiene-1,2-diol. Phenylpropanoate + Oxygen + NADH + H+ <=> cis-3-(Carboxy-ethyl)-3,5-cyclo-hexadiene-1,2-diol + NAD+ (R06782, EC 1.14.12.19). Catalysed by 3-phenylpropionate/trans-cinnamate dioxygenase ferredoxin reductase component: D1823_16085.
1-Hydroxymethylnaphthalene => 1-Naphthaldehyde. 1-Hydroxymethylnaphthalene + NAD+ <=> 1-Naphthaldehyde + NADH + H+ (R06917, EC 1.1.1.1). Catalysed by S-(hydroxymethyl)glutathione dehydrogenase / alcohol dehydrogenase: D1823_15730, D1823_18580; alcohol dehydrogenase, propanol-preferring: adhP (D1823_02425).
(2-Naphthyl)methanol => 2-Naphthaldehyde. (2-Naphthyl)methanol + NAD+ <=> 2-Naphthaldehyde + NADH + H+ (R06927, EC 1.1.1.1). Catalysed by S-(hydroxymethyl)glutathione dehydrogenase / alcohol dehydrogenase: D1823_15730, D1823_18580; alcohol dehydrogenase, propanol-preferring: adhP.

Name of this pathway: Degradation of aromatic compounds - Ruegeria sp. AD91A
KEGG pathway rua01220
Class: Pathway map

Microorganisms are known to be capable of degrading diverse chemical substances including man-made chemicals in the environment that are mostly aromatic compounds. This diagram illustrates combination patterns of reaction modules for biodegradation of aromatic compounds, consisting of three main types of ring dihydroxylation modules, followed by meta- or ortho-cleavage modules, together with an optional preprocessing module for converting methyl group to carboxyl group on the aromatic ring.
